One subsystem of EMBL GEMs Lactobacillus crispatus ST1, a genome-scale metabolic model of Lactobacillus crispatus ST1: 6 reactions and 5 genes.
The model file names no subsystems; reactions are grouped by the subsystem or pathway that their identifiers have in BiGG, VMH, KEGG or MetaCyc, so a group may be only a fragment of its pathway.

- NADP+ + D-Serine ⇌ 2-Aminomalonate semialdehyde + H+ + NADPH in the cytosol. D-serine dehydrogenase, encoded by E6A57_RS05080 [WP_013086283_1].
- NADP+ + L-Serine ⇌ 2-Aminomalonate semialdehyde + H+ + NADPH in the cytosol. L-serine dehydrogenase (EC 1.1.1.276), encoded by E6A57_RS05080 [WP_013086283_1].
- L-Serine + 5,6,7,8-Tetrahydrofolate ⇌ Glycine + H2O + 5,10-Methylenetetrahydrofolate in the cytosol. Glycine hydroxymethyltransferase, reversible (EC 2.1.2.1), encoded by WP_013085793.1.
- Acetyl-CoA + Glycine ⇌ L-2-Amino-3-oxobutanoate + CoA in the cytosol. Glycine C-acetyltransferase (EC 2.3.1.37), no gene assigned.
- ATP + (R)-Glycerate → D-Glycerate 2-phosphate + ADP + H+ in the cytosol. Glycerate kinase (EC 2.7.1.31), encoded by WP_013086085.1.
- L-Serine → Ammonium + Pyruvate in the cytosol. L-serine deaminase (EC 4.3.1.19), encoded by E6A57_RS07145 [WP_013086564_1] and WP_013086565.1.

Genes: E6A57_RS05080, WP_013085793.1, WP_013086085.1, E6A57_RS07145, WP_013086565.1

Subsystem: Glycine and Serine Metabolism